# Cardiolipin Biosynthesis CL(10:0/i-12:0/25:0/a-25:0) (SMP0602701)

Organism: Rattus norvegicus
Category: Metabolite Pathway / Metabolic
Propagated by homology from SMP0180339

## Description
Cardiolipin (CL) is an important component of the inner mitochondrial membrane where it constitutes about 20% of the total lipid composition. It is essential for the optimal function of numerous enzymes that are involved in mitochondrial energy metabolism (Wikipedia). Cardiolipin biosynthesis occurs mainly in the mitochondria, but there also exists an alternative synthesis route for CDP-diacylglycerol that takes place in the endoplasmic reticulum. This second route may supplement this pathway. All membrane-localized enzymes are coloured dark green in the image. First, dihydroxyacetone phosphate (or glycerone phosphate) from glycolysis is used by the cytosolic enzyme glycerol-3-phosphate dehydrogenase [NAD(+)] to synthesize sn-glycerol 3-phosphate. Second, the mitochondrial outer membrane enzyme glycerol-3-phosphate acyltransferase esterifies an acyl-group to the sn-1 position of sn-glycerol 3-phosphate to form 1-acyl-sn-glycerol 3-phosphate (lysophosphatidic acid or LPA). Third, the enzyme 1-acyl-sn-glycerol-3-phosphate acyltransferase converts LPA into phosphatidic acid (PA or 1,2-diacyl-sn-glycerol 3-phosphate) by esterifying an acyl-group to the sn-2 position of the glycerol backbone. PA is then transferred to the inner mitochondrial membrane to continue cardiolipin synthesis. Fourth, magnesium-dependent phosphatidate cytidylyltransferase catalyzes the conversion of PA into CDP-diacylglycerol. Fifth, CDP-diacylglycerol--glycerol-3-phosphate 3-phosphatidyltransferase synthesizes phosphatidylglycerophosphate (PGP). Sixth, phosphatidylglycerophosphatase and protein-tyrosine phosphatase dephosphorylates PGP to form phosphatidylglycerol (PG). Last, cardiolipin synthase catalyzes the synthesis of cardiolipin by transferring a phosphatidyl group from a second CDP-diacylglycerol to PG. It requires a divalent metal cation cofactor.

## References
PMID 15057822, PMID 22673903, PMID 15489334, PMID 15632090